"Arginine and Proline Metabolism" in an organism or community that the file does not name
Subsystem of iPfu, Genome-scale metabolic model of Pyrococcus furiosus Strain DSM 3638 (zhanglab/GEM-iPfu), a genome-scale metabolic model of an organism or community that the file does not name. It holds 3 reactions and 3 genes.

reaction | equation | compartment | EC | gene rule | PMID
Ornithine carbamoyltransferase (OrnCT) | L-Ornithine (Orn) + Carbamoyl phosphate (Cbp) <=> Phosphate + L-Citrulline (Clt) | cytosol | 2.1.3.3 | PF0594 | 18702616
L-Arginine:tRNA(Arg) ligase (AMP-forming) | ATP + L-Arginine (Arg-L) + tRNA(Arg) <=> Diphosphate + AMP + L-Arginyl-tRNA(Arg) | cytosol | 6.1.1.19 | PF1380 | -
L-proline:tRNA(Pro) ligase (AMP-forming) | ATP + L-Proline (Pro-L) + tRNA(Pro) <=> Diphosphate + AMP + L-Prolyl-tRNA(Pro) | cytosol | 6.1.1.15 | PF1293 | -